One subsystem of bin30.mdl (vicru93/Community-scale-metabolic-modelling-in-AD), a genome-scale metabolic model of an organism or community that the file does not name: 10 reactions and 25 genes.
The model file names no subsystems; reactions are grouped by the subsystem or pathway that their identifiers have in BiGG, VMH, KEGG or MetaCyc, so a group may be only a fragment of its pathway.

- H2O + Trehalose 6-phosphate -> Phosphate + TRHL in the cytosol. Trehalose-6-phosphate phosphohydrolase (EC 3.1.3.12), encoded by bin30.fa_assembly.RAST.CDS.693.
- beta-D-Glucose 1-phosphate <-> beta-D-Glucose 6-phosphate in the cytosol. beta-D-Glucose 1-phosphate 1,6-phosphomutase (EC 5.4.2.6), encoded by bin30.fa_assembly.RAST.CDS.892_mRNA and bin30.fa_assembly.RAST.CDS.892.
- H2O + Amylotriose <-> D-Glucose + Maltose in the cytosol. Maltodextrin glucosidase (maltotriose) (EC 3.2.1.20, 2.4.1.8), encoded by bin30.fa_assembly.RAST.CDS.1519 and bin30.fa_assembly.RAST.CDS.1519_mRNA.
- Maltose + Maltotetraose <-> D-Glucose + Maltopentaose in the cytosol. Amylomaltase (maltotetraose) (EC 4.2.1.131, 2.4.1.25, 3.2.1.20, 2.4.1.8), encoded by bin30.fa_assembly.RAST.CDS.454 and bin30.fa_assembly.RAST.CDS.454_mRNA.
- Maltose + Maltopentaose <-> D-Glucose + Maltohexaose in the cytosol. Amylomaltase (maltopentaose) (EC 4.2.1.131, 2.4.1.25, 3.2.1.20, 2.4.1.8), encoded by bin30.fa_assembly.RAST.CDS.454 and bin30.fa_assembly.RAST.CDS.454_mRNA.
- Maltose + Amylotriose <-> D-Glucose + Maltotetraose in the cytosol. Amylomaltase (maltotriose) (EC 4.2.1.131, 2.4.1.25, 3.2.1.20, 2.4.1.8), encoded by bin30.fa_assembly.RAST.CDS.454 and bin30.fa_assembly.RAST.CDS.454_mRNA.
- Phosphate + CELB <-> D-Glucose + Glucose-1-phosphate in the cytosol. cellobiose:phosphate alpha-D-glucosyltransferase (EC 2.4.1.20), encoded by bin30.fa_assembly.RAST.CDS.921 and bin30.fa_assembly.RAST.CDS.921_mRNA.
- H2O + Maltose -> 2 D-Glucose in the cytosol. maltose glucohydrolase (EC 3.2.1.20), encoded by bin30.fa_assembly.RAST.CDS.1519 and bin30.fa_assembly.RAST.CDS.1519_mRNA.
- H+ + UDPglucuronate -> CO2 + UDP-xylose in the cytosol. UDP-D-glucuronate carboxy-lyase (UDP-D-xylose-forming) (EC 4.1.1.35), encoded by bin30.fa_assembly.RAST.CDS.1443 and bin30.fa_assembly.RAST.CDS.1443_mRNA.
- H2O + CELB -> 2 D-Glucose in the cytosol. cellobiose glucohydrolase (EC 3.2.1.21, 3.2.1.74), encoded by bin30.fa_assembly.RAST.CDS.2030 and bin30.fa_assembly.RAST.CDS.1271 and bin30.fa_assembly.RAST.CDS.2030_mRNA and bin30.fa_assembly.RAST.CDS.1037 and bin30.fa_assembly.RAST.CDS.1271_mRNA and bin30.fa_assembly.RAST.CDS.1890 and bin30.fa_assembly.RAST.CDS.1009_mRNA and bin30.fa_assembly.RAST.CDS.1890_mRNA and bin30.fa_assembly.RAST.CDS.1009 and bin30.fa_assembly.RAST.CDS.1517 and bin30.fa_assembly.RAST.CDS.1517_mRNA and bin30.fa_assembly.RAST.CDS.2015 and bin30.fa_assembly.RAST.CDS.2015_mRNA and bin30.fa_assembly.RAST.CDS.1037_mRNA.

Subsystem: Starch and sucrose metabolism